Path2Models BMID000000140324: Aminobenzoate degradation
Organism: Thermoproteus uzoniensis (strain 768-20)
1 reaction and 1 gene.
The model assigns no subsystems; reactions are grouped by the KEGG pathway of their KEGG reaction, so a group may be only a fragment of its pathway. Arrows are two-way because the pipeline did not curate directions.

reaction | equation | compartment | EC | gene rule | PMID
MNXR1863_i: (S)-3-Hydroxybutanoyl-CoA hydro-lyase | H2O + crotonoyl-CoA(4-) <-> (S)-3-hydroxybutanoyl-CoA(4-) | intracellular | 4.2.1.-, 4.2.1.116, 4.2.1.17, 4.2.1.55 | TUZN_RS03305 [TUZN_0690] | -